EMBL GEMs Lachnospiraceae bacterium KH1P17: Transport, extracellular
Organism: Lachnospiraceae bacterium KH1P17
32 reactions and 19 genes.
The model file names no subsystems; reactions are grouped by the subsystem or pathway that their identifiers have in BiGG, VMH, KEGG or MetaCyc, so a group may be only a fragment of its pathway.

1. Acetaldehyde reversible transport
   Acetaldehyde [extracellular space] <=> Acetaldehyde [cytosol]
   Genes: none (spontaneous)

2. L alanine reversible transport via proton symport
   L-Alanine [extracellular space] + H+ [extracellular space] <=> L-Alanine [cytosol] + H+ [cytosol]
   Genes: WP_079485299.1 or WP_079485365.1

3. Alanine-Sodium symporter
   L-Alanine [extracellular space] + Sodium [extracellular space] => L-Alanine [cytosol] + Sodium [cytosol]
   Genes: WP_079484220.1 or WP_079485299.1

4. D arabinose reversible transport
   D Arabinose [extracellular space] <=> D Arabinose [cytosol]

5. Lysine/Cadaverine antiporter
   1,5-Diaminopentane [cytosol] + H+ [extracellular space] + L-Lysine [extracellular space] => H+ [cytosol] + L-Lysine [cytosol] + 1,5-Diaminopentane [extracellular space]

6. CO2 transporter via diffusion
   CO2 [extracellular space] <=> CO2 [cytosol]
   Genes: none (spontaneous)

7. Cytidine transport in via sodium symport
   Cytidine [extracellular space] + Sodium [extracellular space] => Cytidine [cytosol] + Sodium [cytosol]

8. Deoxyribose transport via ABC system
   ATP [cytosol] + H2O [cytosol] + Deoxyribose [extracellular space] => ADP [cytosol] + H+ [cytosol] + Phosphate [cytosol] + Deoxyribose [cytosol]

9. Ethanolamine transport via diffusion  extracellular
   Ethanolamine [extracellular space] <=> Ethanolamine [cytosol]

10. Fructose transport via PEP:Pyr PTS (f6p generating)
   Phosphoenolpyruvate [cytosol] + D-Fructose [extracellular space] => D-Fructose 6-phosphate [cytosol] + Pyruvate [cytosol]
   Genes: WP_079482979.1 and WP_079485400.1 and WP_079485401.1 and WP_079485403.1 and WP_079486656.1

11. L-fucose transport via proton symport
   L-Fucose [extracellular space] + H+ [extracellular space] <=> L-Fucose [cytosol] + H+ [cytosol]

12. Glycolate transport via proton symport, reversible
   Glycolate [extracellular space] + H+ [extracellular space] <=> Glycolate [cytosol] + H+ [cytosol]

13. Glycine reversible transport via proton symport
   Glycine [extracellular space] + H+ [extracellular space] <=> Glycine [cytosol] + H+ [cytosol]
   Genes: WP_079485299.1

14. Guanine reversible transport via proton symport
   Guanine [extracellular space] + H+ [extracellular space] => Guanine [cytosol] + H+ [cytosol]
   Genes: WP_079485267.1

15. H2O transport via diffusion
   H2O [extracellular space] <=> H2O [cytosol]
   Genes: none (spontaneous)

16. H2St
   Hydrogen sulfide [extracellular space] <=> Hydrogen sulfide [cytosol]
   Genes: none (spontaneous)

17. Hypoxanthine reversible transport via proton symport
   H+ [extracellular space] + Hypoxanthine [extracellular space] => H+ [cytosol] + Hypoxanthine [cytosol]
   Genes: WP_079485267.1

18. Potassium reversible transport  via proton symport
   H+ [extracellular space] + Potassium [extracellular space] => H+ [cytosol] + Potassium [cytosol]
   Genes: WP_079486030.1 or WP_079486817.1 or (WP_079482678.1 and WP_079482889.1)

19. Methanol diffusion
   Methanol [extracellular space] <=> Methanol [cytosol]

20. Nicotinic acid transport
   Nicotinate [extracellular space] => Nicotinate [cytosol]

21. Sodium proton antiporter  HNA is 11
   Sodium [cytosol] + H+ [extracellular space] => H+ [cytosol] + Sodium [extracellular space]
   Genes: WP_079484659.1

22. Ammonia reversible transport
   Ammonium [extracellular space] <=> Ammonium [cytosol]
   Genes: WP_079486000.1 (can also be spontaneous)

23. O2 transport  diffusion
   O2 [extracellular space] <=> O2 [cytosol]
   Genes: none (spontaneous)

24. L proline reversible transport via proton symport
   H+ [extracellular space] + L-Proline [extracellular space] <=> H+ [cytosol] + L-Proline [cytosol]
   Genes: WP_079483159.1

25. Na+/Proline-L symporter
   Sodium [extracellular space] + L-Proline [extracellular space] => Sodium [cytosol] + L-Proline [cytosol]
   Genes: WP_079483159.1

26. Putrescine/ornithine antiporter
   Ornithine [cytosol] + Putrescine [extracellular space] <=> Putrescine [cytosol] + Ornithine [extracellular space]
   Genes: WP_079484489.1

27. L-serine via sodium symport
   Sodium [extracellular space] + L-Serine [extracellular space] => Sodium [cytosol] + L-Serine [cytosol]
   Genes: WP_079482533.1

28. Spermidine transport out via proton antiport
   Spermidine [cytosol] + H+ [extracellular space] => H+ [cytosol] + Spermidine [extracellular space]

29. Thiamine transport in via proton symport
   H+ [extracellular space] + Thiamin [extracellular space] => H+ [cytosol] + Thiamin [cytosol]

30. L-threonine  via sodium symport
   Sodium [extracellular space] + L-Threonine [extracellular space] => Sodium [cytosol] + L-Threonine [cytosol]
   Genes: WP_079482533.1

31. Uracil transport via facilated diffusion
   Uracil [extracellular space] <=> Uracil [cytosol]
   Genes: WP_079485152.1

32. Urea transport via facilitate diffusion
   Urea [extracellular space] <=> Urea [cytosol]

Genes: WP_079485299.1, WP_079485365.1, WP_079484220.1, WP_079482979.1, WP_079485400.1, WP_079485401.1, WP_079485403.1, WP_079486656.1, WP_079485267.1, WP_079486030.1, WP_079486817.1, WP_079482678.1, WP_079482889.1, WP_079484659.1, WP_079486000.1, WP_079483159.1, WP_079484489.1, WP_079482533.1, WP_079485152.1